AGORA2 Streptococcus infantis X: Exchange/demand reaction
Organism: Streptococcus infantis X
129 reactions and 112 genes.

reaction | equation | compartment | EC | gene rule | PMID
DM_atp_c_: Demand for ATP, Cytosolic | ATP + H2O -> ADP + H+ + phosphate | cytosol | - | - | -
dreplication: DNA replication | -> DNA replication | cytosol | - | unknown gene and (WP_006152345.1 or HMPREF1124_RS07355) and unknown gene and HMPREF1124_RS11195 and (WP_006152356.1 or HMPREF1124_RS07330) and HMPREF1124_RS08445 and (WP_029689865.1 or WP_006152509.1 or HMPREF1124_RS08000) and WP_029689888.1 and HMPREF1124_RS05910 and unknown gene and HMPREF1124_RS07245 and HMPREF1124_RS11050 and unknown gene and HMPREF1124_RS08730 and HMPREF1124_RS06990 and unknown gene and HMPREF1124_RS03700 and (WP_006151850.1 or HMPREF1124_RS05335 or WP_006151598.1) and HMPREF1124_RS11170 and HMPREF1124_RS03705 and HMPREF1124_RS09180 and HMPREF1124_RS11115 and HMPREF1124_RS10600 | -
pbiosynthesis: Protein biosynthesis | -> Protein biosynthesis | cytosol | - | unknown gene and (WP_006152885.1 or HMPREF1124_RS09220) and unknown gene and HMPREF1124_RS09980 and HMPREF1124_RS08415 and HMPREF1124_RS07970 and HMPREF1124_RS04210 and HMPREF1124_RS11815 and HMPREF1124_RS06035 and HMPREF1124_RS07975 and HMPREF1124_RS10115 and HMPREF1124_RS07035 and HMPREF1124_RS11775 and HMPREF1124_RS07405 and HMPREF1124_RS05330 and HMPREF1124_RS11745 and HMPREF1124_RS11820 and HMPREF1124_RS11730 and HMPREF1124_RS04545 and HMPREF1124_RS11705 and HMPREF1124_RS03270 and HMPREF1124_RS06040 and unknown gene and HMPREF1124_RS11445 and HMPREF1124_RS07755 and unknown gene and HMPREF1124_RS10110 and HMPREF1124_RS03280 and HMPREF1124_RS07470 and HMPREF1124_RS12075 and HMPREF1124_RS11785 and HMPREF1124_RS11045 and unknown gene and HMPREF1124_RS11825 and HMPREF1124_RS08300 and HMPREF1124_RS04820 and (WP_006152770.1 or HMPREF1124_RS08725) and HMPREF1124_RS04220 and HMPREF1124_RS11750 and HMPREF1124_RS11740 and HMPREF1124_RS07395 and HMPREF1124_RS11795 and HMPREF1124_RS11800 and HMPREF1124_RS11700 and HMPREF1124_RS04215 and HMPREF1124_RS11805 and HMPREF1124_RS11755 and HMPREF1124_RS11510 and HMPREF1124_RS11765 and HMPREF1124_RS05340 and HMPREF1124_RS04285 and HMPREF1124_RS11725 and HMPREF1124_RS10745 and HMPREF1124_RS04095 and HMPREF1124_RS11780 and HMPREF1124_RS10950 and HMPREF1124_RS06030 and HMPREF1124_RS11265 and HMPREF1124_RS11760 and HMPREF1124_RS12035 and HMPREF1124_RS04555 and HMPREF1124_RS11690 and HMPREF1124_RS09890 and HMPREF1124_RS05890 and HMPREF1124_RS06045 and HMPREF1124_RS09595 and HMPREF1124_RS10750 and HMPREF1124_RS11770 and HMPREF1124_RS11790 and HMPREF1124_RS09540 and HMPREF1124_RS11735 and HMPREF1124_RS05735 and HMPREF1124_RS10375 and HMPREF1124_RS09650 and HMPREF1124_RS11810 and HMPREF1124_RS10345 and HMPREF1124_RS10370 | -
rtranscription: RNA transcription | -> RNA transcription | cytosol | - | unknown genes and HMPREF1124_RS04970 and HMPREF1124_RS06235 and HMPREF1124_RS06240 and HMPREF1124_RS11490 and (HMPREF1124_RS05945 or WP_006152227.1) and (HMPREF1124_RS06185 or WP_004252673.1) and HMPREF1124_RS11695 and (HMPREF1124_RS11675 or WP_006153417.1) and HMPREF1124_RS07545 and HMPREF1124_RS07540 and HMPREF1124_RS03970 | -
Boundary reactions, cytosol, leaves the system: Hydroquinone; Sodium; L-homocysteine; teichuronic acid (GlcA + GalNac, 45 repeating unit).
Boundary reactions, cytosol, both ways: 4,5-dihydroxy-2,3-pentanedione; Produced biomass; Peptidoglycan polymer (n-1 subunits).
Boundary reactions, extracellular space, both ways: 1,2-Diacyl-sn-glycerol (dioctadecanoyl, n-C18:0); meso-2,6-Diaminoheptanedioate; 7-Aminoclonazepam; chenodeoxycholate; Acetate; Acetaldehyde; N-acetyl-D-glucosamine; Adenosylcobalamin; L-alanyl-L-aspartate; L-alanyl-L-glutamine; L-alanyl-L-glutamate; L-alanylglycine; L-alanyl-L-histidine; L-alanyl-L-leucine; L-alanyl-L-threonine; 7-Amino Nitrozepam; L-arabinose; Arbutin; L-arginine; Biotin; calcium(2+); Cob(I)alamin; Cob(II)alamin; Cadmium; L-cysteinylglycine; Chloramphenicol; Cholate; Chloride; Carbon dioxide; Co2+; Cu2+; L-cysteine; Clonazepam; deoxycholic acid; Gemcitabine; 2,2-Difluorodeoxyuridine; glycochenodeoxycholate; Diacetyl; Ethanol; Fe3+; Folate; Formate; D-Fructose; D-Galactose; galactitol; D-Glucosamine; glycocholate; D-glucose; L-glutamine; Glycine; Glycyl-L-asparagine; Glycyl-L-aspartate; glycine betaine; Glycerol; Gly-Cys; Glycyl-L-glutamine; Glycyl-L-glutamate; Glycylleucine; Glycyl-L-methionine; Glycylphenylalanine; Glycylproline; Glycyl-L-tyrosine; proton; Water; Hg2+; L-histidine; L-isoleucine; potassium; L-lactate; Lactulose; Lactose; L-leucine; Maltose; Maltohexaose; maltotriose; D-Mannose; D-Methionine; L-methionine; L-methionyl-L-alanine; L-methionine-R-sulfoxide; L-Methionine Sulfoxide; magnesium; Mn2+; D-Mannitol; Menaquinone 7; Sodium; Nicotinate; Nitrosochloramphenicol; Ammonium; NMN; Nitrazepam, Benzalin, Neozepam; O2; Lead; Protoheme; hydrogenphosphate; (R)-Pantothenate; L-proline; Putrescine; Pyridoxine; Ubiquinone-8; Riboflavin; Salicin; D-glucitol; Siroheme; sulfate; Spermidine; Succinate; Sucrose; Taurine; taurocholate; taurochenodeoxycholate; Taurodeoxycholic acid; Thiamin; Trehalose; uracil; L-valine; Xanthine; Zinc.